# Fatty Acid Oxidation (Laurate) (PW383792)

Organism: Escherichia coli APEC O1
Category: Metabolic
Propagated by homology from PW001020

## Description
Fatty acid oxidation is also known as beta-oxidation. Fatty acids are an important energy source because they are anhydrous and can be reduced. Fatty acids are good sources of energy as they yield more energy than carbohydrates. The fatty acid oxidation pathway degrades fatty acids into acetyl-CoA under anaerobic and aerobic conditions. Enzymes of this pathway can process short and long chain fatty acids. The first step in the pathway is the conversion of acyl-CoA to enoyl-CoA. The pathway continues in a cycle, each turn removing two carbon atoms from the input acyl-CoA to produce acetyl-CoA. Each turn also produces NADH.